One subsystem of AGORA2 Streptococcus dysgalactiae subsp equisimilis AC 2713, a genome-scale metabolic model of Streptococcus dysgalactiae subsp equisimilis AC 2713, version 2.01: 16 reactions and 14 genes.

1. S-Adenosyl-L-methionine:zymosterol C-methyltransferase
   S-Adenosyl-L-methionine + zymosterol ⇌ S-Adenosyl-L-homocysteine + Fecosterol + H+  (cytosol)
   Genes: SDSE_RS14750 or I6H74_RS05820

2. S-Adenosyl-L-methionine: Cycloartenol Methyltransferase
   S-Adenosyl-L-methionine + Cycloartenol ⇌ 24-Methylenecycloartanol + S-Adenosyl-L-homocysteine + H+  (cytosol)
   Genes: SDSE_RS14750 or I6H74_RS05820

3. hydroxycinnamoyl-CoA:anthocyanidin 3,5-diglucoside 5-O-glucoside-6-O-hydroxycinnamoyltransferase
   Caffeoyl-CoA + Pelargonidin 3,5-di-beta-D-glucoside ⇌ CoA + H+ + Pelargonidin 3-glucoside 5-caffeoylglucoside  (cytosol)
   Genes: SDSE_RS13005

4. hydroxycinnamoyl-CoA:anthocyanidin 3,5-diglucoside 5-O-glucoside-6-O-hydroxycinnamoyltransferase
   Caffeoyl-CoA + Delphinidin 3,5-diglucoside ⇌ CoA + Delphinidin 3-glucoside 5-caffoyl-glucoside + H+  (cytosol)
   Genes: SDSE_RS13005

5. hydroxycinnamoyl-CoA:anthocyanidin 3,5-diglucoside 5-O-glucoside-6-O-hydroxycinnamoyltransferase
   4-coumaroyl-CoA(4-) + Pelargonidin 3,5-di-beta-D-glucoside ⇌ Pelargonidin 3-O-beta-D-glucoside 5-O-(6-coumaroyl-beta-D-glucoside) + CoA  (cytosol)
   Genes: SDSE_RS13005

6. hydroxycinnamoyl-CoA:anthocyanidin 3,5-diglucoside 5-O-glucoside-6-O-hydroxycinnamoyltransferase
   4-coumaroyl-CoA(4-) + Delphinidin 3,5-diglucoside ⇌ Delphinidin 3-O-beta-D-glucoside 5-O-(6-coumaroyl-beta-D-glucoside) + CoA  (cytosol)
   Genes: SDSE_RS13005

7. hydroxycinnamoyl-CoA:anthocyanidin 3,5-diglucoside 5-O-glucoside-6-O-hydroxycinnamoyltransferase
   Caffeoyl-CoA + Cyanin ⇌ Cyanidin 3-glucoside 5-caffeoylglucoside + CoA + H+  (cytosol)
   Genes: SDSE_RS13005

8. hydroxycinnamoyl-CoA:anthocyanidin 3,5-diglucoside 5-O-glucoside-6-O-hydroxycinnamoyltransferase
   4-coumaroyl-CoA(4-) + Cyanin ⇌ Cyanidin 3-O-beta-D-glucoside 5-O-(6-coumaroyl-beta-D-glucoside) + CoA  (cytosol)
   Genes: SDSE_RS13005

9. 4-Methylumbelliferyl-acetate acylhydrolase
   4-Methylumbelliferyl acetate + H2O ⇌ Acetate + H+ + Hymecromone  (cytosol)
   Genes: WP_003056208.1

10. (R)-mandelate:NAD+ 2-oxidoreductase
   NAD+ + (R)-Mandelate ⇌ Benzoylformate + H+ + NADH  (cytosol)
   Genes: SDSE_RS15560 or WP_015057585.1

11. (R)-(+)-Citronellal:NAD+ Oxidoreductase
   H2O + NAD+ + (R)-(+)-Citronellal ⇌ Citronellate + 2 H+ + NADH  (cytosol)
   Genes: SDSE_RS15560 or WP_015057585.1

12. (S)-(-)-Citronellal:NAD+ Oxidoreductase
   H2O + NAD+ + (S)-3,7-Dimethyloct-6-enal ⇌ Citronellate + 2 H+ + NADH  (cytosol)
   Genes: SDSE_RS15560 or WP_015057585.1

13. thiomorpholine-3-carboxylate:NADP+ 5,6-oxidoreductase
   NADP+ + Thiomorpholine 3-carboxylate ⇌ 3,4-Dehydrothiomorpholine-3-carboxylate + H+ + NADPH  (cytosol)
   Genes: WP_037587517.1 or I6H74_RS07995 or WP_003057874.1

14. thiomorpholine-3-carboxylate:NAD+ 5,6-oxidoreductase
   NAD+ + Thiomorpholine 3-carboxylate ⇌ 3,4-Dehydrothiomorpholine-3-carboxylate + H+ + NADH  (cytosol)
   Genes: WP_037587517.1 or I6H74_RS07995 or WP_003057874.1

15. violaxanthin-neoxanthin isomerase (epoxide-opening)
   Violaxanthin ⇌ Neoxanthin  (cytosol)
   Genes: I6H74_RS09305 or I6H74_RS00580 or SDSE_RS17975 or I6H74_RS03540 or I6H74_RS08615

16. violaxanthin-neoxanthin isomerase (epoxide-opening)
   9-cis-Neoxanthin ⇌ 9-cis-Violaxanthin  (cytosol)
   Genes: I6H74_RS09305 or I6H74_RS00580 or SDSE_RS17975 or I6H74_RS03540 or I6H74_RS08615

Subsystem: Flavonoid, isoflavonoid, and polyphenol metabolism